One subsystem of KBase model GCF_000833575.1, a genome-scale metabolic model of Corynebacterium singulare: 7 reactions and 6 genes.
The model file names no subsystems; reactions are grouped by the subsystem or pathway that their identifiers have in BiGG, VMH, KEGG or MetaCyc, so a group may be only a fragment of its pathway.

- H2O + Bactoprenyl diphosphate → Phosphate + 2 H+ + Undecaprenylphosphate in the cytosol. Undecaprenyl-diphosphate phosphohydrolase (EC 3.6.1.27), encoded by CSING_RS06695 and CSING_RS06125.
- Undecaprenylphosphate + UDPMurAc(oyl-L-Ala-D-gamma-Glu-L-Lys-D-Ala-D-Ala) ⇌ UMP + MurAc(oyl-L-Ala-D-gamma-Glu-L-Lys-D-Ala-D-Ala)-diphospho- undecaprenol in the cytosol. UDPMurAc(oyl-L-Ala-D-gamma-Glu-L-Lys-D-Ala-D-Ala):undecaprenyl-phosphate phospho-N-acetylmuramoyl-pentapeptide-transferase (EC 2.7.8.13), encoded by CSING_RS08885.
- Undecaprenylphosphate + UDP-N-acetylmuramoyl-L-alanyl-D-glutamyl-6-carboxy-L-lysyl-D-alanyl- D-alanine ⇌ UMP + Undecaprenyl-diphospho-N-acetylmuramoyl-L-alanyl-D-glutamyl-meso-2-6-diaminopimeloyl-D-alanyl-D-alanine in the cytosol. UDP-N-acetylmuramoyl-L-alanyl-gamma-D-glutamyl-meso-2,6-diaminopimeloyl-D-alanyl-D-alanine:undecaprenyl-phosphate phospho-N-acetylmuramoyl-pentapeptide-transferase (EC 2.7.8.13), encoded by CSING_RS08885.
- UDP-N-acetylglucosamine + Undecaprenyl-diphospho-N-acetylmuramoyl-L-alanyl-D-glutamyl-meso-2-6-diaminopimeloyl-D-alanyl-D-alanine ⇌ UDP + Undecaprenyl-diphospho-N-acetylmuramoyl--N-acetylglucosamine-L-ala-D-glu-meso-2-6-diaminopimeloyl-D-ala-D-ala in the cytosol. UDP-N-acetyl-D-glucosamine:undecaprenyl-diphospho-N-acetylmuramoyl-L-alanyl-gamma-D-glutamyl-meso-2,6-diaminopimeloyl-D-alanyl-D-alanine 4-beta-N-acetylglucosaminlytransferase (EC 2.4.1.227), encoded by CSING_RS08870.
- ATP + NH3 + Undecaprenyl-diphospho-N-acetylmuramoyl--N-acetylglucosamine-L-ala-D-glu-meso-2-6-diaminopimeloyl-D-ala-D-ala → ADP + Phosphate + H+ + Undecaprenyl-diphospho-N-acetylmuramoyl-(N-acetylglucosamine)-L-alanyl-D-glutaminyl-meso-2,6-diaminopimeloyl-D-alanyl-D-alanine in the cytosol. Undecaprenyl-diphospho-N-acetylmuramoyl-(N-acetylglucosamine)- (EC 6.3.1.2), encoded by CSING_RS09200 and CSING_RS09295.
- UDP-N-acetylglucosamine + MurAc(oyl-L-Ala-D-gamma-Glu-L-Lys-D-Ala-D-Ala)-diphospho- undecaprenol ⇌ UDP + Undecaprenyl-diphospho-N-acetylmuramoyl-(N-acetylglucosamine)-L-alanyl-gamma-D-glutamyl-L-lysyl-D-alanyl-D-alanine in the cytosol. UDP-N-acetyl-D-glucosamine:N-acetyl-alpha-D-muramyl(oyl-L-Ala-gamma-D-Glu-L-Lys-D-Ala-D-Ala)-diphosphoundecaprenol 4-beta-N-acetylglucosaminlytransferase (EC 2.4.1.227), encoded by CSING_RS08870.
- ATP + NH3 + Undecaprenyl-diphospho-N-acetylmuramoyl-(N-acetylglucosamine)-L-alanyl-gamma-D-glutamyl-L-lysyl-D-alanyl-D-alanine → ADP + Phosphate + H+ + Undecaprenyl-diphospho-N-acetylmuramoyl-(N-acetylglucosamine)-L-alanyl-D-isoglutaminyl-L-lysyl-D-alanyl-D-alanine in the cytosol. Undecaprenyl-diphospho-N-acetylmuramoyl-(N-acetylglucosamine)-L-alanyl-gamma-D-glutamyl-L-lysyl-D-alanyl-D-alanine:ammonia ligase (ADP-forming) (EC 6.3.5.-), encoded by CSING_RS09200 and CSING_RS09295.

Genes: CSING_RS08870, CSING_RS08885, CSING_RS09200, CSING_RS09295, CSING_RS06695, CSING_RS06125

Subsystem: Peptidoglycan biosynthesis